AGORA2 Eubacterium rectale ERR1022318: Tryptophan metabolism
Organism: Eubacterium rectale ERR1022318
9 reactions and 8 genes.

- 2 Acetyl-CoA <=> Acetoacetyl-CoA + Coenzyme A in the cytosol. Acetyl Coenzyme A C-Acetyltransferase (EC 2.3.1.9), encoded by ERR1022318.contigs.RAST.CDS.2248 or ERR1022318.contigs.RAST.CDS.2248.
- chorismate + L-glutamine => anthranilate + L-glutamate + proton + Pyruvate in the cytosol. anthranilate synthase (EC 4.1.3.27), encoded by ERR1022318.contigs.RAST.CDS.1548 and ERR1022318.contigs.RAST.CDS.1547.
- anthranilate + 5-Phospho-alpha-D-ribose 1-diphosphate => Diphosphate + N-(5-Phospho-D-ribosyl)anthranilate in the cytosol. anthranilate phosphoribosyltransferase (EC 2.4.2.18), encoded by ERR1022318.contigs.RAST.CDS.1546.
- N-(5-Phospho-D-ribosyl)anthranilate <=> 1-(2-Carboxyphenylamino)-1-deoxy-D-ribulose 5-phosphate in the cytosol. phosphoribosylanthranilate isomerase (EC 5.3.1.24), encoded by ERR1022318.contigs.RAST.CDS.1368.
- 1-(2-Carboxyphenylamino)-1-deoxy-D-ribulose 5-phosphate + proton => C-(3-Indolyl)-glycerol 3-phosphate + Carbon dioxide + Water in the cytosol. indole-3-glycerol-phosphate synthase (EC 4.1.1.48), encoded by ERR1022318.contigs.RAST.CDS.1545.
- C-(3-Indolyl)-glycerol 3-phosphate + L-serine => Glyceraldehyde 3-phosphate + Water + L-tryptophan in the cytosol. tryptophan synthase (indoleglycerol phosphate) (EC 4.2.1.20), encoded by ERR1022318.contigs.RAST.CDS.1543 and ERR1022318.contigs.RAST.CDS.1544.
- C-(3-Indolyl)-glycerol 3-phosphate <=> Glyceraldehyde 3-phosphate + Indole in the cytosol. (1S,2R)-1-C-(indol-3-yl)glycerol 3-phosphate (EC 4.2.1.20), encoded by ERR1022318.contigs.RAST.CDS.1544 and ERR1022318.contigs.RAST.CDS.1543.
- Indole + L-serine => Water + L-tryptophan in the cytosol. tryptophan synthase (indole) (EC 4.2.1.122, 4.2.1.20), encoded by ERR1022318.contigs.RAST.CDS.1544 and ERR1022318.contigs.RAST.CDS.1543.
- chorismate + Ammonium => anthranilate + Water + proton + Pyruvate in the cytosol. anthranilate synthase 2 (EC 4.1.3.27), encoded by ERR1022318.contigs.RAST.CDS.1548 and ERR1022318.contigs.RAST.CDS.1547.

Genes: ERR1022318.contigs.RAST.CDS.2248, ERR1022318.contigs.RAST.CDS.1546, ERR1022318.contigs.RAST.CDS.1548, ERR1022318.contigs.RAST.CDS.1547, ERR1022318.contigs.RAST.CDS.1545, ERR1022318.contigs.RAST.CDS.1368, ERR1022318.contigs.RAST.CDS.1543, ERR1022318.contigs.RAST.CDS.1544